One subsystem of m9-EX_T4hcinnm_e:4.04Context_Model (extrevaro/e-merlin), a genome-scale metabolic model of Pseudomonas putida KT2440: 153 reactions and 175 genes.
The model file names no subsystems; reactions are grouped by the subsystem or pathway that their identifiers have in BiGG, VMH, KEGG or MetaCyc, so a group may be only a fragment of its pathway.

reaction | equation | compartment | EC | gene rule | PMID
2-Acyl-sn-glycero-3-phosphoethanolamine (n-C16:0) transporter via facilitated diffusion (periplasm) | 2-Acyl-sn-glycero-3-phosphoethanolamine (n-C16:0) [periplasm] -> 2-Acyl-sn-glycero-3-phosphoethanolamine (n-C16:0) [cytosol] | several | - | PP_1700 | -
2-Acyl-sn-glycero-3-phosphoethanolamine (n-C16:1) transporter via facilitated diffusion (periplasm) | 2-Acyl-sn-glycero-3-phosphoethanolamine (n-C16:1) [periplasm] -> 2-Acyl-sn-glycero-3-phosphoethanolamine (n-C16:1) [cytosol] | several | - | PP_1700 | -
2-Acyl-sn-glycero-3-phosphoethanolamine (n-C18:0) transporter via facilitated diffusion (periplasm) | 2-Acyl-sn-glycero-3-phosphoethanolamine (n-C18:0) [periplasm] -> 2-Acyl-sn-glycero-3-phosphoethanolamine (n-C18:0) [cytosol] | several | - | PP_1700 | -
2-Acyl-sn-glycero-3-phosphoethanolamine (n-C18:1) transporter via facilitated diffusion (periplasm) | 2-Acyl-sn-glycero-3-phosphoethanolamine (n-C18:1) [periplasm] -> 2-Acyl-sn-glycero-3-phosphoethanolamine (n-C18:1) [cytosol] | several | - | PP_1700 | -
2-Acyl-sn-glycero-3-phosphoglycerol (n-C16:0) transporter via facilitated diffusion (periplasm) | 2-Acyl-sn-glycero-3-phosphoglycerol (n-C16:0) [periplasm] -> 2-Acyl-sn-glycero-3-phosphoglycerol (n-C16:0) [cytosol] | several | - | PP_1700 | -
2-Acyl-sn-glycero-3-phosphoglycerol (n-C16:1) transporter via facilitated diffusion (periplasm) | 2-Acyl-sn-glycero-3-phosphoglycerol (n-C16:1) [periplasm] -> 2-Acyl-sn-glycero-3-phosphoglycerol (n-C16:1) [cytosol] | several | - | PP_1700 | -
2-Acyl-sn-glycero-3-phosphoglycerol (n-C18:0) transporter via facilitated diffusion (periplasm) | 2-Acyl-sn-glycero-3-phosphoglycerol (n-C18:0) [periplasm] -> 2-Acyl-sn-glycero-3-phosphoglycerol (n-C18:0) [cytosol] | several | - | PP_1700 | -
2-Acyl-sn-glycero-3-phosphoglycerol (n-C18:1) transporter via facilitated diffusion (periplasm) | 2-Acyl-sn-glycero-3-phosphoglycerol (n-C18:1) [periplasm] -> 2-Acyl-sn-glycero-3-phosphoglycerol (n-C18:1) [cytosol] | several | - | PP_1700 | -
Citrate transport via sodium symport  periplasm | Cis-Aconitate [periplasm] + Sodium [periplasm] -> Cis-Aconitate [cytosol] + Sodium [cytosol] | several | - | PP_1416 and PP_1417 and PP_1418 | -
Allantoin transport in via proton symport (periplasm) | Allantoin [periplasm] + H+ [periplasm] <-> Allantoin [cytosol] + H+ [cytosol] | several | - | PP_4309 | -
Aerobactin transport via ABC system (periplasm) | Aerobactin [periplasm] + ATP C10H12N5O13P3 [cytosol] + H2O [cytosol] -> ADP C10H12N5O10P2 [cytosol] + Aerobactin [cytosol] + H+ [cytosol] + Phosphate [cytosol] | several | - | (PP_2416 and PP_2417 and PP_2418) or (PP_2591 and PP_2592 and PP_2593) or (PP_2591 and PP_2592 and PP_2594) | -
L-arabinose transport via proton antiport (periplasm) | L-Arabinose [cytosol] + H+ [periplasm] -> L-Arabinose [periplasm] + H+ [cytosol] | several | - | PP_2428 | -
L-arginine transport via ABC system (periplasm) | L-Arginine [periplasm] + ATP C10H12N5O13P3 [cytosol] + H2O [cytosol] -> ADP C10H12N5O10P2 [cytosol] + L-Arginine [cytosol] + H+ [cytosol] + Phosphate [cytosol] | several | 3.6.3.21 | (PP_1297 and PP_1298 and PP_1299 and PP_1300) or (PP_4483 and PP_4484 and PP_4485 and PP_4486) | -
Arginine/ornithine antiporter (periplasm) | L-Arginine [periplasm] + Ornithine [cytosol] <-> L-Arginine [cytosol] + Ornithine [periplasm] | several | - | PP_1002 or PP_1003 | -
Ornithine transport via ABC system (periplasm) | ATP C10H12N5O13P3 [cytosol] + H2O [cytosol] + Ornithine [periplasm] -> ADP C10H12N5O10P2 [cytosol] + H+ [cytosol] + Ornithine [cytosol] + Phosphate [cytosol] | several | 3.6.3.21 | (PP_0280 and PP_0281 and PP_0282 and PP_0283) or (PP_4483 and PP_4484 and PP_4485 and PP_4486) | -
L lysine transport in via proton symport  periplasm | L-Arginine [periplasm] + H+ [periplasm] -> L-Arginine [cytosol] + H+ [cytosol] | several | - | PP_3727 | -
Arsenate reversible transport via symport (periplasm) | Arsenate [periplasm] + H+ [periplasm] -> Arsenate [cytosol] + H+ [cytosol] | several | - | PP_1373 or PP_4103 | -
Benzoate transport in via proton symport  2H | Benzoate [periplasm] + 2 H+ [periplasm] -> Benzoate [cytosol] + 2 H+ [cytosol] | several | - | PP_1188 | -
Cobinamide transport via ABC system (uptake, periplasm) | ATP C10H12N5O13P3 [cytosol] + Cobinamide [periplasm] + H2O [cytosol] -> ADP C10H12N5O10P2 [cytosol] + Cobinamide [cytosol] + H+ [cytosol] + Phosphate [cytosol] | several | 3.6.3.33 | (PP_0524 and PP_2416 and PP_2417) or (PP_0524 and PP_4687 and PP_4688) | -
Cob(1)alamin transport via ABC system (periplasm) | ATP C10H12N5O13P3 [cytosol] + Cob(I)alamin [periplasm] + H2O [cytosol] -> ADP C10H12N5O10P2 [cytosol] + Cob(I)alamin [cytosol] + H+ [cytosol] + Phosphate [cytosol] | several | 3.6.3.33 | (PP_0524 and PP_2416 and PP_2417) or (PP_0524 and PP_4687 and PP_4688) | -
Cadmium (Cd+2) transport out via proton antiport (periplasm) | Cadmium [cytosol] + H+ [periplasm] + Potassium [periplasm] -> Cadmium [periplasm] + H+ [cytosol] + Potassium [cytosol] | several | - | PP_0026 | -
L-Cysteinylglycine (Cys-Gly) transport via ABC system (periplasm) | ATP C10H12N5O13P3 [cytosol] + Cys Gly C5H10N2O3S [periplasm] + H2O [cytosol] -> ADP C10H12N5O10P2 [cytosol] + Cys Gly C5H10N2O3S [cytosol] + H+ [cytosol] + Phosphate [cytosol] | several | - | (PP_0878 and PP_0879 and PP_0880 and PP_0881 and PP_0882) or (PP_0878 and PP_0879 and PP_0880 and PP_0881 and PP_0884) or (PP_0878 and PP_0879 and PP_0880 and PP_0881 and PP_0885) | -
Creatine transport via proton symport  reversible  periplasm | Creatine cytosol [periplasm] + H+ [periplasm] <-> Creatine cytosol [cytosol] + H+ [cytosol] | several | - | PP_3666 | -
Chromate transport out via proton antiport (cytoplasm to periplasm) | Chromate [cytosol] + H+ [periplasm] -> Chromate [periplasm] + H+ [cytosol] | several | - | PP_2556 | -
Cytosine transport in via proton symport (periplasm) | Cytosine [periplasm] + H+ [periplasm] -> Cytosine [cytosol] + H+ [cytosol] | several | - | PP_3187 | -
Cyanate transport via proton symport  periplasm | Hydrogen cyanide [periplasm] + H+ [periplasm] -> Hydrogen cyanide [cytosol] + H+ [cytosol] | several | - | PP_0970 or PP_3751 | -
L-cysteine uptake via ABC system (periplasm) | ATP C10H12N5O13P3 [cytosol] + L-Cysteine [periplasm] + H2O [cytosol] -> ADP C10H12N5O10P2 [cytosol] + L-Cysteine [cytosol] + H+ [cytosol] + Phosphate [cytosol] | several | 3.6.3.21 | PP_0225 and PP_0226 and PP_0227 | -
Ethanolamine transport in via proton symport | Ethanolamine [periplasm] + H+ [periplasm] -> Ethanolamine [cytosol] + H+ [cytosol] | several | - | PP_0544 | -
Fatty-acid--CoA ligase (pentanoate / valerate transport via vectoral Co-A coupling) | ATP C10H12N5O13P3 [cytosol] + CoA [cytosol] + H+ [periplasm] + Pentanoate [periplasm] -> AMP C10H12N5O7P [cytosol] + H+ [cytosol] + Diphosphate [cytosol] + Pentanoyl-CoA [cytosol] | several | - | PP_2213 or PP_4549 or PP_4550 | -
Ferribactin  ABC system  cytoplasm to periplasm | ATP C10H12N5O13P3 [cytosol] + Ferribactin Pputida KT2440 specific [cytosol] + H2O [cytosol] -> ADP C10H12N5O10P2 [cytosol] + Ferribactin Pputida KT2440 specific [periplasm] + H+ [cytosol] + Phosphate [cytosol] | several | - | PP_4216 | -
Formate transport via proton symport (uptake only, periplasm) | Formate [periplasm] + H+ [periplasm] -> Formate [cytosol] + H+ [cytosol] | several | - | PP_1156 | -
Fumarate transport via proton symport (2 H) (periplasm) | Fumarate [periplasm] + 2 H+ [periplasm] -> Fumarate [cytosol] + 2 H+ [cytosol] | several | - | PP_1188 | -
D-galactarte transport via proton symport, reversible (periplasm) | D-Galactarate [periplasm] + H+ [periplasm] <-> D-Galactarate [cytosol] + H+ [cytosol] | several | - | PP_1710 or PP_3600 or PP_4758 | -
D-gluconate transport via proton symport, reversible (periplasm) | D-Gluconate [periplasm] + H+ [periplasm] <-> D-Gluconate [cytosol] + H+ [cytosol] | several | - | PP_0652 or PP_3417 | -
D-glucarate transport via proton symport, reversible (periplasm) | D-Glucarate [periplasm] + H+ [periplasm] <-> D-Glucarate [cytosol] + H+ [cytosol] | several | - | PP_1710 or PP_3600 or PP_4758 | -
Glutarate reversible transport via symport  periplasm | Glutarate [periplasm] + H+ [periplasm] <-> Glutarate [cytosol] + H+ [cytosol] | several | - | PP_1400 | -
L-glutamate transport via ABC system (periplasm) | ATP C10H12N5O13P3 [cytosol] + L-Glutamate [periplasm] + H2O [cytosol] -> ADP C10H12N5O10P2 [cytosol] + L-Glutamate [cytosol] + H+ [cytosol] + Phosphate [cytosol] | several | 3.6.3.21 | (PP_1068 and PP_1069 and PP_1070 and PP_1071) or (PP_1297 and PP_1298 and PP_1299 and PP_1300) | -
L-glutamate transport via proton symport, reversible (periplasm) | L-Glutamate [periplasm] + H+ [periplasm] -> L-Glutamate [cytosol] + H+ [cytosol] | several | - | PP_0137 | -
Na+/glutamate symport (periplasm) | L-Glutamate [periplasm] + Sodium [periplasm] -> L-Glutamate [cytosol] + Sodium [cytosol] | several | - | PP_0996 | -
Betaine transport  sodium symport | Glycine betaine [periplasm] + Sodium [periplasm] -> Glycine betaine [cytosol] + Sodium [cytosol] | several | - | PP_0229 or PP_3957 or PP_5061 or PP_5374 | -
D-glycerate transport via proton symport, reversible (periplasm) | (R)-Glycerate [periplasm] + H+ [periplasm] <-> (R)-Glycerate [cytosol] + H+ [cytosol] | several | - | PP_3600 | -
Glycolate transport via proton symport, reversible (periplasm) | Glycolate C2H3O3 [periplasm] + H+ [periplasm] <-> Glycolate C2H3O3 [cytosol] + H+ [cytosol] | several | - | PP_4735 | -
Glycolate transport via sodium symport (periplasm) | Glycolate C2H3O3 [periplasm] + Sodium [periplasm] -> Glycolate C2H3O3 [cytosol] + Sodium [cytosol] | several | - | PP_1743 | -
Glycerol transport via channel (periplasm) | Glycerol [cytosol] <-> Glycerol [periplasm] | several | - | PP_1076 | -
Glycine transport in via sodium symport (periplasm) | Glycine [periplasm] + Sodium [periplasm] -> Glycine [cytosol] + Sodium [cytosol] | several | - | PP_0496 | -
Guanine transport in via proton symport (periplasm) | Guanine [periplasm] + H+ [periplasm] -> Guanine [cytosol] + H+ [cytosol] | several | - | PP_4284 or PP_4290 | -
H2O transport via diffusion (periplasm) | H2O [periplasm] <-> H2O [cytosol] | several | - | PP_4282 or PP_s0001 | -
L-histidine transport via ABC system (periplasm) | ATP C10H12N5O13P3 [cytosol] + H2O [cytosol] + L-Histidine [periplasm] -> ADP C10H12N5O10P2 [cytosol] + H+ [cytosol] + L-Histidine [cytosol] + Phosphate [cytosol] | several | 3.6.3.21 | PP_1297 and PP_1298 and PP_1299 and PP_1300 | -
L-histidine reversible transport via proton symport (periplasm) | H+ [periplasm] + L-Histidine [periplasm] <-> H+ [cytosol] + L-Histidine [cytosol] | several | - | PP_0927 or PP_4492 | -
L-homoserineserine efflux via proton symport | H+ [periplasm] + L-Homoserine [cytosol] -> H+ [cytosol] + L-Homoserine [periplasm] | several | - | PP_2239 | -
Hypoxanthine transport in via proton symport (periplasm) | H+ [periplasm] + Hypoxanthine [periplasm] -> H+ [cytosol] + Hypoxanthine [cytosol] | several | - | PP_4284 | -
Citrate transport via sodium symport  periplasm | Isocitrate [periplasm] + Sodium [periplasm] -> Isocitrate [cytosol] + Sodium [cytosol] | several | - | PP_1416 and PP_1417 and PP_1418 | -
Isocitrate transport in via proton symport | H+ [periplasm] + Isocitrate [periplasm] <-> H+ [cytosol] + Isocitrate [cytosol] | several | - | PP_0147 or PP_2057 or PP_2703 | -
L-isoleucine transport via ABC system (periplasm) | ATP C10H12N5O13P3 [cytosol] + H2O [cytosol] + L-Isoleucine [periplasm] -> ADP C10H12N5O10P2 [cytosol] + H+ [cytosol] + L-Isoleucine [cytosol] + Phosphate [cytosol] | several | - | (PP_1297 and PP_1298 and PP_1299 and PP_1300) or (PP_1137 and PP_1138 and PP_1139 and PP_1140 and PP_1141) or (PP_4863 and PP_4864 and PP_4865 and PP_4866 and PP_4867) | -
L-isoleucine reversible transport via proton symport (periplasm) | H+ [periplasm] + L-Isoleucine [periplasm] <-> H+ [cytosol] + L-Isoleucine [cytosol] | several | - | PP_4184 | -
Lactose transport via proton aniport (periplasm) | H+ [periplasm] + Lactose C12H22O11 [cytosol] -> H+ [cytosol] + Lactose C12H22O11 [periplasm] | several | - | PP_2428 | -
L-leucine transport via ABC system (periplasm) | ATP C10H12N5O13P3 [cytosol] + H2O [cytosol] + L-Leucine [periplasm] -> ADP C10H12N5O10P2 [cytosol] + H+ [cytosol] + L-Leucine [cytosol] + Phosphate [cytosol] | several | - | (PP_1297 and PP_1298 and PP_1299 and PP_1300) or (PP_1137 and PP_1138 and PP_1139 and PP_1140 and PP_1141) or (PP_4863 and PP_4864 and PP_4865 and PP_4866 and PP_4867) | -
L-leucine reversible transport via proton symport (periplasm) | H+ [periplasm] + L-Leucine [periplasm] <-> H+ [cytosol] + L-Leucine [cytosol] | several | - | PP_4184 | -
L-lysine transport via ABC system (periplasm) | ATP C10H12N5O13P3 [cytosol] + H2O [cytosol] + L-Lysine [periplasm] -> ADP C10H12N5O10P2 [cytosol] + H+ [cytosol] + L-Lysine [cytosol] + Phosphate [cytosol] | several | 3.6.3.21 | (PP_0280 and PP_0281 and PP_0282 and PP_0283) or (PP_3593 and PP_3594 and PP_3595 and PP_3597) or (PP_4483 and PP_4484 and PP_4485 and PP_4486) | -
L-lactate reversible transport via proton symport (periplasm) | H+ [periplasm] + L-Lactate [periplasm] <-> H+ [cytosol] + L-Lactate [cytosol] | several | - | PP_4735 | -
Malate transport via proton symport (2 H) (periplasm) | 2 H+ [periplasm] + L-Malate [periplasm] -> 2 H+ [cytosol] + L-Malate [cytosol] | several | - | PP_1188 or PP_2056 or PP_2255 | -
Cytosine transport in via proton symport  periplasm | 5-Methylcytosine [periplasm] + H+ [periplasm] -> 5-Methylcytosine [cytosol] + H+ [cytosol] | several | - | PP_3187 | -
Melibiose transport in via antiport (periplasm) | H+ [periplasm] + Melibiose C12H22O11 [cytosol] -> H+ [cytosol] + Melibiose C12H22O11 [periplasm] | several | - | PP_2428 | -
D-methionine transport via ABC system (periplasm) | ATP C10H12N5O13P3 [cytosol] + H2O [cytosol] + D-Methionine [periplasm] -> ADP C10H12N5O10P2 [cytosol] + H+ [cytosol] + D-Methionine [cytosol] + Phosphate [cytosol] | several | - | (PP_0112 and PP_0113 and PP_0114) or (PP_0219 and PP_0220 and PP_0221) | -
L-methionine transport via ABC system (periplasm) | ATP C10H12N5O13P3 [cytosol] + H2O [cytosol] + L-Methionine [periplasm] -> ADP C10H12N5O10P2 [cytosol] + H+ [cytosol] + L-Methionine [cytosol] + Phosphate [cytosol] | several | - | (PP_0112 and PP_0113 and PP_0114) or (PP_0219 and PP_0220 and PP_0221) or (PP_1297 and PP_1298 and PP_1299 and PP_1300) | -
S-methylmethionine permease (periplasm) | H+ [periplasm] + S-Methyl-L-methionine [periplasm] -> H+ [cytosol] + S-Methyl-L-methionine [cytosol] | several | - | PP_0660 | -
Nicotinic acid transport via proton symport  periplasm | H+ [periplasm] + Nicotinate [periplasm] <-> H+ [cytosol] + Nicotinate [cytosol] | several | - | PP_3940 | -
Sodium transport out via proton antiport (cytoplasm to periplasm) | H+ [periplasm] + Sodium [cytosol] -> H+ [cytosol] + Sodium [periplasm] | several | - | PP_2225 and PP_2226 and PP_2227 and PP_2228 and PP_2229 and PP_2230 | -
Ammonia transport out via proton antiport | H+ [periplasm] + Ammonium [cytosol] -> H+ [cytosol] + Ammonium [periplasm] | several | - | PP_5066 | -
Nickel transport out via antiport (periplasm) | H+ [periplasm] + Potassium [periplasm] + Nickel [cytosol] -> H+ [cytosol] + Potassium [cytosol] + Nickel [periplasm] | several | - | PP_0026 | -
Nitrate transport via ABC system (periplasm) | ATP C10H12N5O13P3 [cytosol] + H2O [cytosol] + Nitrate [periplasm] -> ADP C10H12N5O10P2 [cytosol] + H+ [cytosol] + Nitrate [cytosol] + Phosphate [cytosol] | several | 3.6.3.26 | (PP_0207 and PP_0208 and PP_0209) or (PP_3635 and PP_3636 and PP_3637) | -
Oxaloacetate transport via proton symport 2 H  periplasm | 2 H+ [periplasm] + Oxaloacetate [periplasm] -> 2 H+ [cytosol] + Oxaloacetate [cytosol] | several | - | PP_1188 | -
Orotate transport via proton symport (2 H) (periplasm) | 2 H+ [periplasm] + Orotate C5H3N2O4 [periplasm] -> 2 H+ [cytosol] + Orotate C5H3N2O4 [cytosol] | several | - | PP_2056 or PP_2255 | -
Phosphatidate transport via ABC system (n-C12:0, periplasm) | ATP C10H12N5O13P3 [cytosol] + H2O [cytosol] + 1,2-didodecanoyl-sn-glycerol 3-phosphate [cytosol] -> ADP C10H12N5O10P2 [cytosol] + H+ [cytosol] + 1,2-didodecanoyl-sn-glycerol 3-phosphate [periplasm] + Phosphate [cytosol] | several | - | PP_4935 | -
Phosphatidate transport via ABC system (n-C16:0, periplasm) | ATP C10H12N5O13P3 [cytosol] + H2O [cytosol] + 1,2-dihexadecanoyl-sn-glycerol 3-phosphate [cytosol] -> ADP C10H12N5O10P2 [cytosol] + H+ [cytosol] + 1,2-dihexadecanoyl-sn-glycerol 3-phosphate [periplasm] + Phosphate [cytosol] | several | - | PP_4935 | -
Phosphatidate transport via ABC system (n-C16:1, periplasm) | ATP C10H12N5O13P3 [cytosol] + H2O [cytosol] + 1,2-dihexadec-9-enoyl-sn-glycerol 3-phosphate [cytosol] -> ADP C10H12N5O10P2 [cytosol] + H+ [cytosol] + 1,2-dihexadec-9-enoyl-sn-glycerol 3-phosphate [periplasm] + Phosphate [cytosol] | several | - | PP_4935 | -
Phosphatidate transport via ABC system (n-C18:0, periplasm) | ATP C10H12N5O13P3 [cytosol] + H2O [cytosol] + 1,2-dioctadecanoyl-sn-glycerol 3-phosphate [cytosol] -> ADP C10H12N5O10P2 [cytosol] + H+ [cytosol] + 1,2-dioctadecanoyl-sn-glycerol 3-phosphate [periplasm] + Phosphate [cytosol] | several | - | PP_4935 | -
Phosphatidate transport via ABC system (n-C18:1, periplasm) | ATP C10H12N5O13P3 [cytosol] + H2O [cytosol] + 1,2-dioctadec-11-enoyl-sn-glycerol 3-phosphate [cytosol] -> ADP C10H12N5O10P2 [cytosol] + H+ [cytosol] + 1,2-dioctadec-11-enoyl-sn-glycerol 3-phosphate [periplasm] + Phosphate [cytosol] | several | - | PP_4935 | -
Phosphatidylethanolamine transport via ABC system (n-C12:0, periplasm) | ATP C10H12N5O13P3 [cytosol] + H2O [cytosol] + Phosphatidylethanolamine (didodecanoyl, n-C12:0) [cytosol] -> ADP C10H12N5O10P2 [cytosol] + H+ [cytosol] + Phosphatidylethanolamine (didodecanoyl, n-C12:0) [periplasm] + Phosphate [cytosol] | several | - | PP_4935 | -
Phosphatidylethanolamine transport via ABC system (n-C14:0, periplasm) | ATP C10H12N5O13P3 [cytosol] + H2O [cytosol] + Phosphatidylethanolamine (ditetradecanoyl, n-C14:0) [cytosol] -> ADP C10H12N5O10P2 [cytosol] + H+ [cytosol] + Phosphatidylethanolamine (ditetradecanoyl, n-C14:0) [periplasm] + Phosphate [cytosol] | several | - | PP_4935 | -
Phosphatidylethanolamine transport via ABC system (n-C14:1, periplasm) | ATP C10H12N5O13P3 [cytosol] + H2O [cytosol] + Phosphatidylethanolamine (ditetradec-7-enoyl, n-C14:1) [cytosol] -> ADP C10H12N5O10P2 [cytosol] + H+ [cytosol] + Phosphatidylethanolamine (ditetradec-7-enoyl, n-C14:1) [periplasm] + Phosphate [cytosol] | several | - | PP_4935 | -
Phosphatidylethanolamine transport via ABC system (n-C16:0, periplasm) | ATP C10H12N5O13P3 [cytosol] + H2O [cytosol] + Phosphatidylethanolamine (dihexadecanoyl, n-C16:0) [cytosol] -> ADP C10H12N5O10P2 [cytosol] + H+ [cytosol] + Phosphatidylethanolamine (dihexadecanoyl, n-C16:0) [periplasm] + Phosphate [cytosol] | several | - | PP_4935 | -
Phosphatidylethanolamine transport via ABC system (n-C16:1, periplasm) | ATP C10H12N5O13P3 [cytosol] + H2O [cytosol] + Phosphatidylethanolamine (dihexadec-9enoyl, n-C16:1) [cytosol] -> ADP C10H12N5O10P2 [cytosol] + H+ [cytosol] + Phosphatidylethanolamine (dihexadec-9enoyl, n-C16:1) [periplasm] + Phosphate [cytosol] | several | - | PP_4935 | -
Phosphatidylethanolamine transport via ABC system (n-C18:0, periplasm) | ATP C10H12N5O13P3 [cytosol] + H2O [cytosol] + Phosphatidylethanolamine (dioctadecanoyl, n-C18:0) [cytosol] -> ADP C10H12N5O10P2 [cytosol] + H+ [cytosol] + Phosphatidylethanolamine (dioctadecanoyl, n-C18:0) [periplasm] + Phosphate [cytosol] | several | - | PP_4935 | -
Phosphatidylethanolamine transport via ABC system (n-C18:1, periplasm) | ATP C10H12N5O13P3 [cytosol] + H2O [cytosol] + Phosphatidylethanolamine (dioctadec-11-enoyl, n-C18:1) [cytosol] -> ADP C10H12N5O10P2 [cytosol] + H+ [cytosol] + Phosphatidylethanolamine (dioctadec-11-enoyl, n-C18:1) [periplasm] + Phosphate [cytosol] | several | - | PP_4935 | -
Phosphatidylglycerol transport via ABC system (n-C12:0, periplasm) | ATP C10H12N5O13P3 [cytosol] + H2O [cytosol] + Phosphatidylglycerol (didodecanoyl, n-C12:0) [cytosol] -> ADP C10H12N5O10P2 [cytosol] + H+ [cytosol] + Phosphatidylglycerol (didodecanoyl, n-C12:0) [periplasm] + Phosphate [cytosol] | several | - | PP_4935 | -
Phosphatidylglycerol transport via ABC system (n-C14:0, periplasm) | ATP C10H12N5O13P3 [cytosol] + H2O [cytosol] + Phosphatidylglycerol (ditetradecanoyl, n-C14:0) [cytosol] -> ADP C10H12N5O10P2 [cytosol] + H+ [cytosol] + Phosphatidylglycerol (ditetradecanoyl, n-C14:0) [periplasm] + Phosphate [cytosol] | several | - | PP_4935 | -
Phosphatidylglycerol transport via ABC system (n-C14:1, periplasm) | ATP C10H12N5O13P3 [cytosol] + H2O [cytosol] + Phosphatidylglycerol (ditetradec-7-enoyl, n-C14:1) [cytosol] -> ADP C10H12N5O10P2 [cytosol] + H+ [cytosol] + Phosphatidylglycerol (ditetradec-7-enoyl, n-C14:1) [periplasm] + Phosphate [cytosol] | several | - | PP_4935 | -
Phosphatidylglycerol transport via ABC system (n-C16:0, periplasm) | ATP C10H12N5O13P3 [cytosol] + H2O [cytosol] + Phosphatidylglycerol (dihexadecanoyl, n-C16:0) [cytosol] -> ADP C10H12N5O10P2 [cytosol] + H+ [cytosol] + Phosphatidylglycerol (dihexadecanoyl, n-C16:0) [periplasm] + Phosphate [cytosol] | several | - | PP_4935 | -
Phosphatidylglycerol transport via ABC system (n-C16:1, periplasm) | ATP C10H12N5O13P3 [cytosol] + H2O [cytosol] + Phosphatidylglycerol (dihexadec-9-enoyl, n-C16:1) [cytosol] -> ADP C10H12N5O10P2 [cytosol] + H+ [cytosol] + Phosphatidylglycerol (dihexadec-9-enoyl, n-C16:1) [periplasm] + Phosphate [cytosol] | several | - | PP_4935 | -
Phosphatidylglycerol transport via ABC system (n-C18:0, periplasm) | ATP C10H12N5O13P3 [cytosol] + H2O [cytosol] + Phosphatidylglycerol (dioctadecanoyl, n-C18:0) [cytosol] -> ADP C10H12N5O10P2 [cytosol] + H+ [cytosol] + Phosphatidylglycerol (dioctadecanoyl, n-C18:0) [periplasm] + Phosphate [cytosol] | several | - | PP_4935 | -
Phosphatidylglycerol transport via ABC system (n-C18:1, periplasm) | ATP C10H12N5O13P3 [cytosol] + H2O [cytosol] + Phosphatidylglycerol (dioctadec-11-enoyl, n-C18:1) [cytosol] -> ADP C10H12N5O10P2 [cytosol] + H+ [cytosol] + Phosphatidylglycerol (dioctadec-11-enoyl, n-C18:1) [periplasm] + Phosphate [cytosol] | several | - | PP_4935 | -
Phosphatidylglycerophosphate transport via ABC system (n-C12:0, periplasm) | ATP C10H12N5O13P3 [cytosol] + H2O [cytosol] + Phosphatidylglycerophosphate (didodecanoyl, n-C12:0) [cytosol] -> ADP C10H12N5O10P2 [cytosol] + H+ [cytosol] + Phosphatidylglycerophosphate (didodecanoyl, n-C12:0) [periplasm] + Phosphate [cytosol] | several | - | PP_4935 | -
Phosphatidylglycerophosphate transport via ABC system (n-C14:0, periplasm) | ATP C10H12N5O13P3 [cytosol] + H2O [cytosol] + Phosphatidylglycerophosphate (ditetradecanoyl, n-C14:0) [cytosol] -> ADP C10H12N5O10P2 [cytosol] + H+ [cytosol] + Phosphatidylglycerophosphate (ditetradecanoyl, n-C14:0) [periplasm] + Phosphate [cytosol] | several | - | PP_4935 | -
Phosphatidylglycerophosphate transport via ABC system (n-C14:1, periplasm) | ATP C10H12N5O13P3 [cytosol] + H2O [cytosol] + Phosphatidylglycerophosphate (ditetradec-7-enoyl, n-C14:1) [cytosol] -> ADP C10H12N5O10P2 [cytosol] + H+ [cytosol] + Phosphatidylglycerophosphate (ditetradec-7-enoyl, n-C14:1) [periplasm] + Phosphate [cytosol] | several | - | PP_4935 | -
Phosphatidylglycerophosphate transport via ABC system (n-C16:0, periplasm) | ATP C10H12N5O13P3 [cytosol] + H2O [cytosol] + Phosphatidylglycerophosphate (dihexadecanoyl, n-C16:0) [cytosol] -> ADP C10H12N5O10P2 [cytosol] + H+ [cytosol] + Phosphatidylglycerophosphate (dihexadecanoyl, n-C16:0) [periplasm] + Phosphate [cytosol] | several | - | PP_4935 | -
Phosphatidylglycerophosphate transport via ABC system (n-C16:1, periplasm) | ATP C10H12N5O13P3 [cytosol] + H2O [cytosol] + Phosphatidylglycerophosphate (dihexadec-9-enoyl, n-C16:1) [cytosol] -> ADP C10H12N5O10P2 [cytosol] + H+ [cytosol] + Phosphatidylglycerophosphate (dihexadec-9-enoyl, n-C16:1) [periplasm] + Phosphate [cytosol] | several | - | PP_4935 | -
Phosphatidylglycerophosphate transport via ABC system (n-C18:0, periplasm) | ATP C10H12N5O13P3 [cytosol] + H2O [cytosol] + Phosphatidylglycerophosphate (dioctadecanoyl, n-C18:0) [cytosol] -> ADP C10H12N5O10P2 [cytosol] + H+ [cytosol] + Phosphatidylglycerophosphate (dioctadecanoyl, n-C18:0) [periplasm] + Phosphate [cytosol] | several | - | PP_4935 | -
Phosphatidylglycerophosphate transport via ABC system (n-C18:1, periplasm) | ATP C10H12N5O13P3 [cytosol] + H2O [cytosol] + Phosphatidylglycerophosphate (dioctadec-11-enoyl, n-C18:1) [cytosol] -> ADP C10H12N5O10P2 [cytosol] + H+ [cytosol] + Phosphatidylglycerophosphate (dioctadec-11-enoyl, n-C18:1) [periplasm] + Phosphate [cytosol] | several | - | PP_4935 | -
L-phenylalanine reversible transport via proton symport (periplasm) | H+ [periplasm] + L-Phenylalanine [periplasm] <-> H+ [cytosol] + L-Phenylalanine [cytosol] | several | - | PP_0927 or PP_4492 or PP_4495 | -
Phosphate transport in via three Na+ symporter (periplasm) | 3 Sodium [periplasm] + Phosphate [periplasm] -> 3 Sodium [cytosol] + Phosphate [cytosol] | several | - | PP_0145 | - Closed in the default model.
Pantothenate sodium symporter (periplasm) | Sodium [periplasm] + (R)-Pantothenate [periplasm] -> Sodium [cytosol] + (R)-Pantothenate [cytosol] | several | - | PP_4524 | -
L-Prolinylglycine (Pro-Gly) transport via ABC system (periplasm) | ATP C10H12N5O13P3 [cytosol] + H2O [cytosol] + L-Prolinylglycine [periplasm] -> ADP C10H12N5O10P2 [cytosol] + H+ [cytosol] + Phosphate [cytosol] + L-Prolinylglycine [cytosol] | several | - | (PP_0878 and PP_0879 and PP_0880 and PP_0881 and PP_0882) or (PP_0878 and PP_0879 and PP_0880 and PP_0881 and PP_0884) or (PP_0878 and PP_0879 and PP_0880 and PP_0881 and PP_0885) | -
L-proline transport via ABC system (periplasm) | ATP C10H12N5O13P3 [cytosol] + H2O [cytosol] + L-Proline [periplasm] -> ADP C10H12N5O10P2 [cytosol] + H+ [cytosol] + Phosphate [cytosol] + L-Proline [cytosol] | several | - | (PP_2774 and PP_2775) or (PP_0868 and PP_0869 and PP_0870) or (PP_0868 and PP_0870 and PP_0871) or (PP_1297 and PP_1298 and PP_1299 and PP_1300) | -
L-proline reversible transport via proton symport (periplasm) | H+ [periplasm] + L-Proline [periplasm] -> H+ [cytosol] + L-Proline [cytosol] | several | - | PP_1059 or PP_2914 or PP_5031 | -
Na+/Proline-L symporter (periplasm) | Sodium [periplasm] + L-Proline [periplasm] -> Sodium [cytosol] + L-Proline [cytosol] | several | - | PP_4946 | -
Putrescine transport via ABC system (periplasm) | ATP C10H12N5O13P3 [cytosol] + H2O [cytosol] + Putrescine [periplasm] -> ADP C10H12N5O10P2 [cytosol] + H+ [cytosol] + Phosphate [cytosol] + Putrescine [cytosol] | several | 3.6.3.31 | (PP_0411 and PP_0412 and PP_0413 and PP_0414) or (PP_0873 and PP_5177 and PP_5178 and PP_5179) or (PP_3147 and PP_5177 and PP_5178 and PP_5179) or (PP_5177 and PP_5178 and PP_5179 and PP_5180) or (PP_5177 and PP_5178 and PP_5179 and PP_5181) or (PP_5177 and PP_5178 and PP_5179 and PP_5341) | -
Putrescine transport in via proton symport | H+ [periplasm] + Putrescine [periplasm] -> H+ [cytosol] + Putrescine [cytosol] | several | - | PP_1229 or PP_2586 or PP_2802 | -
Quinateproton symport transport | H+ [periplasm] + Quinate [periplasm] <-> H+ [cytosol] + Quinate [cytosol] | several | - | PP_2553 | -
D-ribose transport via ABC system (periplasm) | ATP C10H12N5O13P3 [cytosol] + H2O [cytosol] + D-Ribose [periplasm] -> ADP C10H12N5O10P2 [cytosol] + H+ [cytosol] + Phosphate [cytosol] + D-Ribose [cytosol] | several | 3.6.3.17 | PP_2454 and PP_2455 and PP_2456 and PP_2459 | -
L-serine via sodium symport (periplasm) | Sodium [periplasm] + L-Serine [periplasm] -> Sodium [cytosol] + L-Serine [cytosol] | several | - | PP_2443 | -
Shikimate transport in via proton symport (periplasm) | H+ [periplasm] + Shikimate [periplasm] -> H+ [cytosol] + Shikimate [cytosol] | several | - | PP_2553 | -
Sulfate transport via sodium symport | Sodium [periplasm] + Sulfate [periplasm] -> Sodium [cytosol] + Sulfate [cytosol] | several | - | PP_3931 | -
Spermidine transport via ABC system (periplasm) | ATP C10H12N5O13P3 [cytosol] + H2O [cytosol] + Spermidine [periplasm] -> ADP C10H12N5O10P2 [cytosol] + H+ [cytosol] + Phosphate [cytosol] + Spermidine [cytosol] | several | 3.6.3.31 | PP_0411 and PP_0412 and PP_0413 and PP_0414 | -
Succinate transport via proton symport (2 H) (periplasm) | 2 H+ [periplasm] + Succinate [periplasm] -> 2 H+ [cytosol] + Succinate [cytosol] | several | - | PP_1188 or PP_2056 or PP_2255 | -
Thymine transport out via proton antiport  periplasm | H+ [periplasm] + Thymine C5H6N2O2 [periplasm] -> H+ [cytosol] + Thymine C5H6N2O2 [cytosol] | several | - | PP_4035 | -
L-tryptophan reversible transport via proton symport (periplasm) | H+ [periplasm] + L-Tryptophan [periplasm] <-> H+ [cytosol] + L-Tryptophan [cytosol] | several | - | PP_0927 or PP_4492 | -
L-tyrosine reversible transport via proton symport (periplasm) | H+ [periplasm] + L-Tyrosine [periplasm] <-> H+ [cytosol] + L-Tyrosine [cytosol] | several | - | PP_0927 or PP_4492 or PP_4495 | -
UHBZ1t LPAREN pp RPAREN | 4-Hydroxybenzoate [periplasm] + H+ [periplasm] <-> 4-Hydroxybenzoate [cytosol] + H+ [cytosol] | several | - | PP_1376 | -
Uracil transport in via proton symport (periplasm) | H+ [periplasm] + Uracil [periplasm] -> H+ [cytosol] + Uracil [cytosol] | several | - | PP_0745 or PP_3992 or PP_4290 or PP_4643 | -
Urea reversible transport via proton symport  2 H | 2 H+ [periplasm] + Urea CH4N2O [periplasm] -> 2 H+ [cytosol] + Urea CH4N2O [cytosol] | several | - | PP_4302 | -
L-valine transport via ABC system (periplasm) | ATP C10H12N5O13P3 [cytosol] + H2O [cytosol] + L-Valine [periplasm] -> ADP C10H12N5O10P2 [cytosol] + H+ [cytosol] + Phosphate [cytosol] + L-Valine [cytosol] | several | - | (PP_1297 and PP_1298 and PP_1299 and PP_1300) or (PP_1137 and PP_1138 and PP_1139 and PP_1140 and PP_1141) or (PP_4863 and PP_4864 and PP_4865 and PP_4866 and PP_4867) | -
L-valine reversible transport via proton symport (periplasm) | H+ [periplasm] + L-Valine [periplasm] <-> H+ [cytosol] + L-Valine [cytosol] | several | - | PP_4184 | -
Vanillateproton symport transport | H+ [periplasm] + Vanillate [periplasm] <-> H+ [cytosol] + Vanillate [cytosol] | several | - | PP_3740 | -
Vanillinproton symport transport | H+ [periplasm] + Vanillin [periplasm] <-> H+ [cytosol] + Vanillin [cytosol] | several | - | PP_3740 | -
Xanthine transport in via proton symport (periplasm) | H+ [periplasm] + Xanthine [periplasm] -> H+ [cytosol] + Xanthine [cytosol] | several | - | PP_0745 or PP_3992 or PP_4290 or PP_4643 | -
Zinc transport out via antiport (periplasm) | H+ [periplasm] + Potassium [periplasm] + Zinc [cytosol] -> H+ [cytosol] + Potassium [cytosol] + Zinc [periplasm] | several | - | PP_0026 | -
6 Hydroxy Nicotinic acid transport via proton symport  periplasm | 6-Hydroxynicotinate [periplasm] + H+ [periplasm] <-> 6-Hydroxynicotinate [cytosol] + H+ [cytosol] | several | - | PP_3940 | -
4-aminobutyrate transport in via proton symport (periplasm) | 4-Aminobutanoate [periplasm] + H+ [periplasm] -> 4-Aminobutanoate [cytosol] + H+ [cytosol] | several | - | PP_2543 or PP_2911 or PP_4106 or PP_4756 | -
Acetoacetate transport via proton symport  (periplasm) | Acetoacetate [periplasm] + H+ [periplasm] <-> Acetoacetate [cytosol] + H+ [cytosol] | several | - | PP_3124 | -
Na+/Acetate symport (periplasm) | Acetate [periplasm] + Sodium [periplasm] -> Acetate [cytosol] + Sodium [cytosol] | several | - | PP_1743 | -
Acetate transport in via proton symport | Acetate [periplasm] + 2 H+ [periplasm] -> Acetate [cytosol] + 2 H+ [cytosol] | several | - | PP_1188 | -
Adenine transport via proton symport (reversible) (periplasm) | Adenine [periplasm] + H+ [periplasm] <-> Adenine [cytosol] + H+ [cytosol] | several | - | PP_4653 | -
Adenosylcobalamin transport via ABC system (periplasm) | Adenosylcobalamin [periplasm] + ATP C10H12N5O13P3 [cytosol] + H2O [cytosol] -> Adenosylcobalamin [cytosol] + ADP C10H12N5O10P2 [cytosol] + H+ [cytosol] + Phosphate [cytosol] | several | - | (PP_0524 and PP_2416 and PP_2417) or (PP_0524 and PP_4687 and PP_4688) | -
2-oxoglutarate reversible transport via symport (periplasm) | 2-Oxoglutarate [periplasm] + H+ [periplasm] <-> 2-Oxoglutarate [cytosol] + H+ [cytosol] | several | - | PP_1400 | -
D-alanyl-D-alanine (DalaDala) transport via ABC system (periplasm) | D-Alanyl-D-alanine [periplasm] + ATP C10H12N5O13P3 [cytosol] + H2O [cytosol] -> ADP C10H12N5O10P2 [cytosol] + D-Alanyl-D-alanine [cytosol] + H+ [cytosol] + Phosphate [cytosol] | several | - | (PP_0878 and PP_0879 and PP_0880 and PP_0881 and PP_0882) or (PP_0878 and PP_0879 and PP_0880 and PP_0881 and PP_0884) or (PP_0878 and PP_0879 and PP_0880 and PP_0881 and PP_0885) | -
L-alanine transport via ABC system (periplasm) | L-Alanine [periplasm] + ATP C10H12N5O13P3 [cytosol] + H2O [cytosol] -> ADP C10H12N5O10P2 [cytosol] + L-Alanine [cytosol] + H+ [cytosol] + Phosphate [cytosol] | several | - | PP_1137 and PP_1138 and PP_1139 and PP_1140 and PP_1141 | -
L-alanine transport in via sodium symport (periplasm) | L-Alanine [periplasm] + Sodium [periplasm] -> L-Alanine [cytosol] + Sodium [cytosol] | several | - | PP_0496 | -
L-aspartate transport via ABC system (periplasm) | L-Aspartate [periplasm] + ATP C10H12N5O13P3 [cytosol] + H2O [cytosol] -> ADP C10H12N5O10P2 [cytosol] + L-Aspartate [cytosol] + H+ [cytosol] + Phosphate [cytosol] | several | 3.6.3.21 | (PP_1068 and PP_1069 and PP_1070 and PP_1071) or (PP_1297 and PP_1298 and PP_1299 and PP_1300) | -
L-aspartate transport in via proton symport (periplasm) | L-Aspartate [periplasm] + H+ [periplasm] -> L-Aspartate [cytosol] + H+ [cytosol] | several | - | PP_0137 | -
Transport of (r)-3-hydroxybutanoate [extraorganism-cytosol](passive) | (R)-3-Hydroxybutanoate [periplasm] + H+ [periplasm] -> (R)-3-Hydroxybutanoate [cytosol] + H+ [cytosol] | several | - | PP_3074 | -
Choline  sodium cotransport | Choline C5H14NO [periplasm] + Sodium [periplasm] -> Choline C5H14NO [cytosol] + Sodium [cytosol] | several | - | PP_0229 or PP_3957 or PP_5061 or PP_5374 | -
Citrate transport via sodium symport  periplasm | Citrate [periplasm] + Sodium [periplasm] -> Citrate [cytosol] + Sodium [cytosol] | several | - | PP_1416 and PP_1417 and PP_1418 | -
Citrate proton symport periplasm | Citrate [periplasm] + H+ [periplasm] <-> Citrate [cytosol] + H+ [cytosol] | several | - | PP_0147 or PP_2057 or PP_2703 | -
CO2 transporter via diffusion (periplasm) | CO2 [periplasm] <-> CO2 [cytosol] | several | - | PP_s0001 | -
Cobalt transport out via proton antiporter (periplasm) | Co2+ [cytosol] + H+ [periplasm] + Potassium [periplasm] -> Co2+ [periplasm] + H+ [cytosol] + Potassium [cytosol] | several | - | PP_0026 | -
D-alanine transport via ABC peptide transporter | D-Alanine [periplasm] + ATP C10H12N5O13P3 [cytosol] + H2O [cytosol] -> ADP C10H12N5O10P2 [cytosol] + D-Alanine [cytosol] + H+ [cytosol] + Phosphate [cytosol] | several | - | PP_4863 and PP_4864 and PP_4865 and PP_4866 and PP_4867 | -
D-lactate transport via proton symport (periplasm) | H+ [periplasm] + D-Lactate [periplasm] <-> H+ [cytosol] + D-Lactate [cytosol] | several | - | PP_4735 | -
3OXOADPt LPAREN pp RPAREN | 3-Oxoadipate [periplasm] + H+ [periplasm] <-> 3-Oxoadipate [cytosol] + H+ [cytosol] | several | - | PP_1378 | -
3,4DHBZ1t LPAREN pp RPAREN | 3,4-Dihydroxybenzoate [periplasm] + H+ [periplasm] <-> 3,4-Dihydroxybenzoate [cytosol] + H+ [cytosol] | several | - | PP_1376 | -
L-threonine transport via ABC system (periplasm) | ATP C10H12N5O13P3 [cytosol] + H2O [cytosol] + L-Threonine [periplasm] -> ADP C10H12N5O10P2 [cytosol] + H+ [cytosol] + Phosphate [cytosol] + L-Threonine [cytosol] | several | - | PP_1137 and PP_1138 and PP_1139 and PP_1140 and PP_1141 | -
L-threonine efflux transport via proton antiport (periplasm) | H+ [periplasm] + L-Threonine [cytosol] -> H+ [cytosol] + L-Threonine [periplasm] | several | - | PP_2239 | -
L-threonine  via sodium symport (periplasm) | Sodium [periplasm] + L-Threonine [periplasm] -> Sodium [cytosol] + L-Threonine [cytosol] | several | - | PP_2443 | -

Subsystem: Transport, Inner Membrane